Arginine and proline metabolism in Prevotella sp. UBA2874 (metagenomic species pangenome msp_0738)
Subsystem of Gut microbiome atlas model msp_0738, a genome-scale metabolic model of Prevotella sp. UBA2874 (metagenomic species pangenome msp_0738). It holds 27 reactions.
The model file names no subsystems; reactions are grouped by the subsystem or pathway that their identifiers have in BiGG, VMH, KEGG or MetaCyc, so a group may be only a fragment of its pathway.

reaction | equation | compartment | EC | gene rule | PMID
L-Glutamate 5-semialdehyde:NAD+ oxidoreductase | H2O + NAD + L-Glutamate5-semialdehyde -> NADH + L-Glutamate + 2 H+ | cytosol | 1.5.1.12 | - | -
ATP:L-glutamate 5-phosphotransferase | ATP + L-Glutamate + H+ <-> ADP + L-Glutamyl 5-phosphate | cytosol | 2.7.2.11 | - | -
L-Glutamate-5-semialdehyde:NADP+ 5-oxidoreductase (phosphorylationg) | NADP + Phosphate + L-Glutamate5-semialdehyde <-> NADPH + L-Glutamyl 5-phosphate | cytosol | 1.2.1.41 | - | -
putrescine:2-oxoglutarate aminotransferase | 2-Oxoglutarate + Putrescine <-> L-Glutamate + 4-Aminobutanal | cytosol | 2.6.1.29, 2.6.1.82 | - | -
N2-Acetyl-L-ornithine:2-oxoglutarate aminotransferase | 2-Oxoglutarate + N-Acetylornithine <-> L-Glutamate + 2-Acetamido-5-oxopentanoate | cytosol | 2.6.1.11 | - | -
N-Acetyl-L-glutamate-5-semialdehyde:NADP+ 5-oxidoreductase | NADP + Phosphate + 2-Acetamido-5-oxopentanoate <-> NADPH + n-acetylglutamyl-phosphate | cytosol | 1.2.1.38 | - | -
ATP:N-acetyl-L-glutamate 5-phosphotransferase | ATP + H+ + N-Acetyl-L-glutamate <-> ADP + n-acetylglutamyl-phosphate | cytosol | 2.7.2.8 | - | -
4-Aminobutyraldehyde:NAD+ oxidoreductase | H2O + NADP + 4-Aminobutanal -> NADPH + 2 H+ + GABA | cytosol | 1.2.1.3 | - | -
alpha-Aminobutyryl histidine hydrolase | H2O + Homocarnosine <-> L-Histidine + GABA | cytosol | 3.4.13.3 | - | -
4-aminobutanal:NAD+ 1-oxidoreductase | H2O + NAD + 4-Aminobutanal -> NADH + 2 H+ + GABA | cytosol | 1.2.1.19, 1.2.1.3 | - | -
L-Arginine iminohydrolase | H2O + L-Arginine -> NH3 + Citrulline | cytosol | 3.5.3.6 | - | -
L-Arginine carboxy-lyase | L-Arginine + H+ -> CO2 + Agmatine | cytosol | 4.1.1.19 | - | -
Agmatine iminohydrolase | H2O + Agmatine -> NH3 + N-Carbamoylputrescine | cytosol | 3.5.3.12 | - | -
N-Carbamoylputrescine amidohydrolase | H2O + 2 H+ + N-Carbamoylputrescine -> CO2 + NH3 + Putrescine | cytosol | 3.5.1.53 | - | -
Acetyl-CoA:alkane-alpha,omega-diamine N-acetyltransferase | Acetyl-CoA + Putrescine -> CoA + H+ + N-Acetylputrescine | cytosol | 2.3.1.57 | - | -
N2-Acetyl-L-ornithine amidohydrolase | H2O + N-Acetylornithine -> Acetate + Ornithine | cytosol | 3.5.1.14, 3.5.1.16 | - | -
Carbamoyl-phosphate:L-ornithine carbamoyltransferase | Ornithine + Carbamoylphosphate -> Phosphate + 2 H+ + Citrulline | cytosol | 2.1.3.3 | - | -
L-Proline:NAD+ 5-oxidoreductase | NAD + L-Proline <-> NADH + H+ + 1-Pyrroline-5-carboxylate | cytosol | 1.5.1.2 | - | -
L-Proline:NADP+ 5-oxidoreductase | NADP + L-Proline <-> NADPH + H+ + 1-Pyrroline-5-carboxylate | cytosol | 1.5.1.2 | - | -
Creatinine amidohydrolase | H2O + Creatinine -> Creatine | cytosol | 3.5.2.10 | - | -
trans-4-Hydroxy-L-proline:NAD+ 5-oxidoreductase | NAD + trans-4-Hydroxy-L-proline <-> NADH + H+ + 3-Hydroxy-L-1-pyrroline-5-carboxylate | cytosol | 1.5.1.2, 1.5.1.12 | - | -
trans-4-Hydroxy-L-proline:NADP+ 5-oxidoreductase | NADP + trans-4-Hydroxy-L-proline <-> NADPH + H+ + 3-Hydroxy-L-1-pyrroline-5-carboxylate | cytosol | 1.5.1.2, 1.5.1.12 | - | -
N4-Acetylaminobutanal:NAD+ oxidoreductase | H2O + NAD + N4-Acetylaminobutanal -> NADH + 2 H+ + 4-Acetamidobutanoate | cytosol | 1.2.1.3 | - | -
L-erythro-4-Hydroxyglutamate:NAD+ oxidoreductase | H2O + NAD + L-4-Hydroxyglutamatesemialdehyde -> NADH + 2 H+ + 4-Hydroxy-L-glutamate | cytosol | 1.5.1.12, 1.5.99.8 | - | -
L-1-Pyrroline-3-hydroxy-5-carboxylate:NAD+ oxidoreductase | NADH + H+ + 4-Hydroxy-L-glutamate -> 2 H2O + NAD + 3-Hydroxy-L-1-pyrroline-5-carboxylate | cytosol | 1.5.1.12 | - | -
L-1-Pyrroline-3-hydroxy-5-carboxylate:NADP+ oxidoreductase | NADPH + H+ + 4-Hydroxy-L-glutamate -> 2 H2O + NADP + 3-Hydroxy-L-1-pyrroline-5-carboxylate | cytosol | 1.5.1.12 | - | -
carbamoyl-phosphate:N2-succinyl-L-ornithine carbamoyltransferase | Carbamoylphosphate + N2-Succinyl-L-ornithine <-> Phosphate + N-Succinyl-L-citrulline | cytosol | 2.1.3.11 | - | -